Rectum.out.p_ctg.gfa.seq.fa.len.circular.fa.090 (ParkinsonLab/ChickenGIT_modeling): FUCDEGRA-NP
Organism: an organism or community that the file does not name
4 reactions and 2 genes.

1. 1,2-Ethanediol:NAD+ oxidoreductase (rxn01305_c0), EC 1.1.1.77
   NAD + 1,2-Ethanediol ⇌ H+ + NADH + Glycolaldehyde  (cytosol)
   Genes: Rectum_out_p_ctg_gfa_seq_fa_len_circular_477059_479638 or Rectum_out_p_ctg_gfa_seq_fa_len_circular_924891_926033
   KEGG R01781; MetaNetX MNXR107167

2. Propane-1,2-diol:NAD+ oxidoreductase (rxn01615_c0), EC 1.1.1.77
   NAD + 1,2-Propanediol ⇌ H+ + NADH + L-Lactaldehyde  (cytosol)
   Genes: Rectum_out_p_ctg_gfa_seq_fa_len_circular_477059_479638 or Rectum_out_p_ctg_gfa_seq_fa_len_circular_924891_926033
   KEGG R02257; MetaNetX MNXR107413

3. (S)-Propane-1,2-diol:NAD+ oxidoreductase (rxn15317_c0), EC 1.1.1.77
   NAD + (2S)-propane-1,2-diol ⇌ H+ + NADH + L-Lactaldehyde  (cytosol)
   Genes: Rectum_out_p_ctg_gfa_seq_fa_len_circular_477059_479638 or Rectum_out_p_ctg_gfa_seq_fa_len_circular_924891_926033

4. (R)-Propane-1,2-diol:NAD+ oxidoreductase (rxn02209_c0), EC 1.1.1.77
   NAD + (R)-1,2-Propanediol ⇌ H+ + NADH + D-Lactaldehyde  (cytosol)
   Genes: Rectum_out_p_ctg_gfa_seq_fa_len_circular_477059_479638 or Rectum_out_p_ctg_gfa_seq_fa_len_circular_924891_926033
   KEGG R03080; MetaNetX MNXR95713